Organism: Bos taurus
Category: Metabolite Pathway / Metabolic
Propagated by homology from SMP0024567

Summary
A triglyceride (TG, triacylglycerol, TAG, or triacylglyceride) is an ester derived from glycerol and three fatty acids. Triglycerides are the main constituents of body fat in humans and other animals, as well as vegetable fat. They are also present in the blood to enable the bidirectional transference of adipose fat and blood glucose from the liver, and are a major component of human skin oils. (Wikipedia) De novo biosynthesis of triglycerides is also known as the phosphatidic acid pathway, and it is mainly associated with the liver and adipose tissue. All membrane-localized enzymes are coloured dark green in the image. First, dihydroxyacetone phosphate (or glycerone phosphate) from glycolysis is used by the cytosolic enzyme glycerol-3-phosphate dehydrogenase [NAD(+)] to synthesize sn-glycerol 3-phosphate. Second, the mitochondrial outer membrane enzyme glycerol-3-phosphate acyltransferase esterifies an acyl-group to the sn-1 position of sn-glycerol 3-phosphate to form 1-acyl-sn-glycerol 3-phosphate (lysophosphatidic acid or LPA). The next three steps are localized to the endoplasmic reticulum membrane. The enzyme 1-acyl-sn-glycerol-3-phosphate acyltransferase converts LPA into phosphatidic acid (1,2-diacyl-sn-glycerol 3-phosphate) by esterifying an acyl-group to the sn-2 position of the glycerol backbone. Next, magnesium-dependent phosphatidate phosphatase catalyzes the conversion of phosphatidic acid into diacylglycerol. Last, the enzyme diacylglycerol O-acyltransferase synthesizes triacylglycerol from diacylglycerol and a fatty acyl-CoA.

Proteins
Glycerol-3-phosphate dehydrogenase [NAD(+)], cytoplasmic (GPD1, Q5EA88)

Metabolites
Coenzyme A; DG(18:3(6Z,9Z,12Z)/22:1(13Z)/0:0); Dihydroxyacetone phosphate; Erucoyl-CoA; Glycerol 3-phosphate; Hydrogen Ion; LysoPA(18:3(6Z,9Z,12Z)/0:0); NAD; NADH; PA(18:3(6Z,9Z,12Z)/22:1(13Z)); Phosphate; TG(18:3(6Z,9Z,12Z)/22:1(13Z)/18:3(6Z,9Z,12Z)); Water; γ-Linolenoyl-CoA

Reactions among these elements
1. Dihydroxyacetone phosphate + NADH => Glycerol 3-phosphate + NAD; catalysed by Glycerol-3-phosphate dehydrogenase [NAD(+)], cytoplasmic (GPD1)
2. γ-Linolenoyl-CoA + Glycerol 3-phosphate => Coenzyme A + LysoPA(18:3(6Z,9Z,12Z)/0:0); catalysed by Glycerol-3-phosphate acyltransferase (GNPAT)
3. LysoPA(18:3(6Z,9Z,12Z)/0:0) + Erucoyl-CoA => Coenzyme A + PA(18:3(6Z,9Z,12Z)/22:1(13Z)); catalysed by 1-Acyl-sn-glycerol-3-phosphate acyltransferase (AGPAT1)
4. PA(18:3(6Z,9Z,12Z)/22:1(13Z)) + Water => DG(18:3(6Z,9Z,12Z)/22:1(13Z)/0:0) + Phosphate; catalysed by Phosphatidate phosphatase
5. DG(18:3(6Z,9Z,12Z)/22:1(13Z)/0:0) + γ-Linolenoyl-CoA => TG(18:3(6Z,9Z,12Z)/22:1(13Z)/18:3(6Z,9Z,12Z)) + Coenzyme A; catalysed by Diacylglycerol O-acyltransferase

References
PMID 16305752, PMID 16276094, PMID 11860120, PMID 19393038, PMID 11827942, PMID 12077321

Pathway: De Novo Triacylglycerol Biosynthesis TG(18:3(6Z,9Z,12Z)/22:1(13Z)/18:3(6Z,9Z,12Z)) (SMP0156938)